One subsystem of Path2Models BMID000000141269, a genome-scale metabolic model of Polymorphum gilvum (strain LMG 25793 / CGMCC 1.9160 / SL003B-26A1): 3 reactions and 11 genes.
The model assigns no subsystems; reactions are grouped by the KEGG pathway of their KEGG reaction, so a group may be only a fragment of its pathway. Arrows are two-way because the pipeline did not curate directions.

1. (S)-3-hydroxyacyl-CoA:NAD+ oxidoreductase, EC 1.1.1.157, 1.1.1.35
   H(+) + NADH(2-) + 3-oxoadipyl-CoA(5-) ⇌ 3-hydroxyadipyl-CoA + NAD(+)  (intracellular)
   Genes: SL003B_0118 or SL003B_3245 or MetaCyc_GJ0L_119_MONOMER or MetaCyc_GJ0L_546_MONOMER or MetaCyc_GJ0L_2553_MONOMER or MetaCyc_GJ0L_2555_MONOMER or MetaCyc_GJ0L_2912_MONOMER or MetaCyc_GJ0L_3289_MONOMER

2. (3S)-3-hydroxyacyl-CoA hydro-lyase, EC 4.2.1.17
   H2O + 2,3-didehydroadipoyl-CoA ⇌ 3-hydroxyadipyl-CoA  (intracellular)
   Genes: SL003B_1910 or SL003B_4332 or SL003B_3245

3. R06943, EC 1.3.99.-
   FAD + cis-3,4-dehydroadipyl-CoA ⇌ FADH2 + 2,3-didehydroadipoyl-CoA  (intracellular)
   Genes: SL003B_3801

Subsystem: Caprolactam degradation